Pathway: alpha-Linolenic acid metabolism - Sphingomonas sp. So64.6b
KEGG pathway spso00592
Organism: Sphingomonas sp. So64.6b (Prokaryotes > Bacteria > Alphaproteobacteria > Sphingomonas)
Genes are placed on KEGG's reference pathway by orthology. The organism may not use every step.
Only part of this genome's gene assignments is listed here.
Class: Metabolism > Lipid metabolism

Reactions:
  3-Oxo-OPC8-CoA => OPC6-CoA. OPC6-CoA + Acetyl-CoA <=> CoA + 3-Oxo-OPC8-CoA (R07891, EC 2.3.1.16). Catalysed by acetyl-CoA acyltransferase: G4G27_04545.
  3-Oxo-OPC6-CoA => OPC4-CoA. OPC4-CoA + Acetyl-CoA <=> CoA + 3-Oxo-OPC6-CoA (R07895, EC 2.3.1.16). Catalysed by acetyl-CoA acyltransferase: G4G27_04545.
  3-Oxo-OPC4-CoA => (+)-7-Isojasmonic acid CoA. (+)-7-Isojasmonic acid CoA + Acetyl-CoA <=> CoA + 3-Oxo-OPC4-CoA (R07899, EC 2.3.1.16). Catalysed by acetyl-CoA acyltransferase: G4G27_04545.
